Chondroitin sulfate degradation in Homo sapiens
Subsystem of Th2_SpecificModel_matlab (HelikarLab/COMO), a genome-scale metabolic model of Homo sapiens. It holds 32 reactions and 4 genes.

1. Chondroitin sulfate A proteoglycan protease, lysosome (endosome)
   Chondroitin Sulfate A (GalNac4S-Glca) Proteoglycan + H2O => Protein-Linked Serine Residue (Glycosaminoglycan Attachment Site) + Chondroitin Sulfate A (GalNac4S-Glca), Free Chain  (lysosome)
   Note: Note that this reaction occurs in the endosome during endocytosis, but has been compartmentalized as lysosomal. NCD

2. Beta-N-acetylhexosaminidase A, lysosomal, EC 3.2.1.52
   Chondroitin Sulfate A (GalNac4S-Glca), Free Chain + 2 H2O => N-Acetyl-D-Galactosamine + Chondroitin Sulfate A (GalNac4S-Glca), Degradation Product 2 + H+ + Sulfate  (lysosome)
   Genes: HEXA or ((HEXA) and (HEXB))
   Note: Note that this reaction is specific to beta-N-acetylhexosaminidase A and cannot be catalyzed by beta-N-acetylhexosaminidase B (or presumably beta-N-acetylhexosaminidase S). This is also a lumped reaction, representing the cleavage of GalNAc4S or GalNAc6S and N-acetylgalactosamine 4-sulfatase or 6-sulfatase. NCD

3. Beta-glucuronidase, lysosomal, EC 3.2.1.31
   Chondroitin Sulfate A (GalNac4S-Glca), Degradation Product 2 + H2O => Chondroitin Sulfate A (GalNac4S-Glca), Degradation Product 3 + D-Glucuronate  (lysosome)
   Genes: GUSB

4. Chondroitin sulfate B proteoglycan protease, lysosome (endosome)
   Chondroitin Sulfate B / Dermatan Sulfate (Idoa2S-GalNac4S) Proteoglycan + H2O => Protein-Linked Serine Residue (Glycosaminoglycan Attachment Site) + Chondroitin Sulfate B / Dermatan Sulfate (Idoa2S-GalNac4S), Free Chain  (lysosome)
   Note: Note that this reaction occurs in the endosome during endocytosis, but has been compartmentalized as lysosomal. NCD

5. Beta-N-acetylhexosaminidase A, lysosomal
   Chondroitin Sulfate B / Dermatan Sulfate (Idoa2S-GalNac4S), Free Chain + 2 H2O => N-Acetyl-D-Galactosamine + Chondroitin Sulfate B / Dermatan Sulfate (Idoa2S-GalNac4S), Degradation Product 2 + H+ + Sulfate  (lysosome)
   Genes: HEXA or ((HEXA) and (HEXB))
   Note: Note that this reaction is specific to beta-N-acetylhexosaminidase A and cannot be catalyzed by beta-N-acetylhexosaminidase B (or presumably beta-N-acetylhexosaminidase S). This is also a lumped reaction, representing the cleavage of GalNAc4S or GalNAc6S and N-acetylgalactosamine 4-sulfatase or 6-sulfatase. NCD

6. Iduronate-2-sulfatase, lysosomal, EC 3.1.6.13
   Chondroitin Sulfate B / Dermatan Sulfate (Idoa2S-GalNac4S), Degradation Product 2 + H2O => Chondroitin Sulfate B / Dermatan Sulfate (Idoa2S-GalNac4S), Degradation Product 3 + H+ + Sulfate  (lysosome)
   Genes: IDS

7. Chondroitin sulfate C proteoglycan protease, lysosome (endosome)
   Chondroitin Sulfate C (GalNac6S-Glca) Proteoglycan + H2O => Protein-Linked Serine Residue (Glycosaminoglycan Attachment Site) + Chondroitin Sulfate C (GalNac6S-Glca), Free Chain  (lysosome)
   Note: Note that this reaction occurs in the endosome during endocytosis, but has been compartmentalized as lysosomal. NCD

8. Beta-N-acetylhexosaminidase A, lysosomal
   Chondroitin Sulfate C (GalNac6S-Glca), Free Chain + 2 H2O => N-Acetyl-D-Galactosamine + Chondroitin Sulfate C (GalNac6S-Glca), Degradation Product 2 + H+ + Sulfate  (lysosome)
   Genes: HEXA or ((HEXA) and (HEXB))
   Note: Note that this reaction is specific to beta-N-acetylhexosaminidase A and cannot be catalyzed by beta-N-acetylhexosaminidase B (or presumably beta-N-acetylhexosaminidase S). This is also a lumped reaction, representing the cleavage of GalNAc4S or GalNAc6S and N-acetylgalactosamine 4-sulfatase or 6-sulfatase. NCD

9. Beta-glucuronidase, lysosomal, EC 3.2.1.31
   Chondroitin Sulfate C (GalNac6S-Glca), Degradation Product 2 + H2O => Chondroitin Sulfate C (GalNac6S-Glca), Degradation Product 3 + D-Glucuronate  (lysosome)
   Genes: GUSB

10. Beta-N-acetylhexosaminidase A, lysosomal
   Chondroitin Sulfate C (GalNac6S-Glca), Degradation Product 3 + 2 H2O => N-Acetyl-D-Galactosamine + Chondroitin Sulfate C (GalNac6S-Glca), Degradation Product 5 + H+ + Sulfate  (lysosome)
   Genes: HEXA or ((HEXA) and (HEXB))
   Note: Note that this reaction is specific to beta-N-acetylhexosaminidase A and cannot be catalyzed by beta-N-acetylhexosaminidase B (or presumably beta-N-acetylhexosaminidase S). This is also a lumped reaction, representing the cleavage of GalNAc4S or GalNAc6S and N-acetylgalactosamine 4-sulfatase or 6-sulfatase. NCD

11. Degradation of proteoglycan linkage region, lysosomal, EC 2.6.1.6
   Chondroitin Sulfate C (GalNac6S-Glca), Degradation Product 5 + 4 H2O => 2 D-Galactose + D-Glucuronate + H+ + Sulfate + Aldehydo-D-Xylose  (lysosome)

12. Chondroitin sulfate D proteoglycan protease, lysosome (endosome)
   Chondroitin Sulfate D (GlcNac6S-Glca2S) Proteoglycan + H2O => Protein-Linked Serine Residue (Glycosaminoglycan Attachment Site) + Chondroitin Sulfate D (GlcNac6S-Glca2S), Free Chain  (lysosome)
   Note: Note that this reaction occurs in the endosome during endocytosis, but has been compartmentalized as lysosomal. NCD

13. Beta-N-acetylhexosaminidase A, lysosomal
   Chondroitin Sulfate D (GlcNac6S-Glca2S), Free Chain + 2 H2O => N-Acetyl-D-Galactosamine + Chondroitin Sulfate D (GlcNac6S-Glca2S), Degradation Product 2 + H+ + Sulfate  (lysosome)
   Genes: HEXA or ((HEXA) and (HEXB))
   Note: Note that this reaction is specific to beta-N-acetylhexosaminidase A and cannot be catalyzed by beta-N-acetylhexosaminidase B (or presumably beta-N-acetylhexosaminidase S). This is also a lumped reaction, representing the cleavage of GalNAc4S or GalNAc6S and N-acetylgalactosamine 4-sulfatase or 6-sulfatase. NCD

14. Glucuronate-2-sulfatase, lysosomal, EC 3.1.6.18
   Chondroitin Sulfate D (GlcNac6S-Glca2S), Degradation Product 2 + H2O => Chondroitin Sulfate D (GlcNac6S-Glca2S), Degradation Product 3 + H+ + Sulfate  (lysosome)

15. Beta-glucuronidase, lysosomal, EC 3.2.1.31
   Chondroitin Sulfate D (GlcNac6S-Glca2S), Degradation Product 3 + H2O => Chondroitin Sulfate D (GlcNac6S-Glca2S), Degradation Product 4 + D-Glucuronate  (lysosome)
   Genes: GUSB

16. Beta-N-acetylhexosaminidase A, lysosomal
   Chondroitin Sulfate D (GlcNac6S-Glca2S), Degradation Product 4 + 2 H2O => N-Acetyl-D-Galactosamine + Chondroitin Sulfate D (GlcNac6S-Glca2S), Degradation Product 6 + H+ + Sulfate  (lysosome)
   Genes: HEXA or ((HEXA) and (HEXB))
   Note: Note that this reaction is specific to beta-N-acetylhexosaminidase A and cannot be catalyzed by beta-N-acetylhexosaminidase B (or presumably beta-N-acetylhexosaminidase S). This is also a lumped reaction, representing the cleavage of GalNAc4S or GalNAc6S and N-acetylgalactosamine 4-sulfatase or 6-sulfatase. NCD

17. Glucuronate-2-sulfatase, lysosomal, EC 3.1.6.18
   Chondroitin Sulfate D (GlcNac6S-Glca2S), Degradation Product 6 + H2O => Chondroitin Sulfate C (GalNac6S-Glca), Degradation Product 5 + H+ + Sulfate  (lysosome)

18. Chondroitin sulfate E proteoglycan protease, lysosome (endosome)
   Chondroitin Sulfate E (GalNac4,6Dis-Glca) Proteoglycan + H2O => Protein-Linked Serine Residue (Glycosaminoglycan Attachment Site) + Chondroitin Sulfate E (GalNac4,6Dis-Glca), Free Chain  (lysosome)
   Note: Note that this reaction occurs in the endosome during endocytosis, but has been compartmentalized as lysosomal. NCD

19. Beta-N-acetylhexosaminidase A, lysosomal
   Chondroitin Sulfate E (GalNac4,6Dis-Glca), Free Chain + 3 H2O => N-Acetyl-D-Galactosamine + Chondroitin Sulfate E (GalNac4,6Dis-Glca), Degradation Product 3 + 2 H+ + 2 Sulfate  (lysosome)
   Genes: HEXA or ((HEXA) and (HEXB))
   Note: Note that this reaction is specific to beta-N-acetylhexosaminidase A and cannot be catalyzed by beta-N-acetylhexosaminidase B (or presumably beta-N-acetylhexosaminidase S). This is also a lumped reaction, representing the cleavage of GalNAc4S or GalNAc6S and N-acetylgalactosamine 4-sulfatase or 6-sulfatase. NCD

20. Beta-glucuronidase, lysosomal, EC 3.2.1.31
   Chondroitin Sulfate E (GalNac4,6Dis-Glca), Degradation Product 3 + H2O => Chondroitin Sulfate E (GalNac4,6Dis-Glca), Degradation Product 4 + D-Glucuronate  (lysosome)
   Genes: GUSB

21. Beta-N-acetylhexosaminidase A, lysosomal
   Chondroitin Sulfate E (GalNac4,6Dis-Glca), Degradation Product 4 + 3 H2O => N-Acetyl-D-Galactosamine + Chondroitin Sulfate E (GalNac4,6Dis-Glca), Degradation Product 7 + 2 H+ + 2 Sulfate  (lysosome)
   Genes: HEXA or ((HEXA) and (HEXB))
   Note: Note that this reaction is specific to beta-N-acetylhexosaminidase A and cannot be catalyzed by beta-N-acetylhexosaminidase B (or presumably beta-N-acetylhexosaminidase S). This is also a lumped reaction, representing the cleavage of GalNAc4S or GalNAc6S and N-acetylgalactosamine 4-sulfatase or 6-sulfatase. NCD

22. Degradation of proteoglycan linkage region, lysosomal, EC 2.6.1.6
   Chondroitin Sulfate E (GalNac4,6Dis-Glca), Degradation Product 7 + 5 H2O => 2 D-Galactose + D-Glucuronate + 2 H+ + 2 Sulfate + Aldehydo-D-Xylose  (lysosome)

23. Beta-N-acetylhexosaminidase, lysosomal, EC 3.2.1.52
   Chondroitin Sulfate A (GalNac4S-Glca), Degradation Product 1 + H2O => N-Acetyl-D-Galactosamine + Chondroitin Sulfate A (GalNac4S-Glca), Degradation Product 2  (lysosome)
   Genes: ((HEXA) and (HEXB)) or HEXA or HEXB

24. Beta-N-acetylhexosaminidase, lysosomal, EC 3.2.1.52
   Chondroitin Sulfate A (GalNac4S-Glca), Degradation Product 4 + H2O => N-Acetyl-D-Galactosamine + Chondroitin Sulfate A (GalNac4S-Glca), Degradation Product 5  (lysosome)
   Genes: ((HEXA) and (HEXB)) or HEXA or HEXB

25. Degradation of proteoglycan linkage region, lysosomal
   Chondroitin Sulfate A (GalNac4S-Glca), Degradation Product 5 + 4 H2O => 2 D-Galactose + D-Glucuronate + H+ + Sulfate + Aldehydo-D-Xylose  (lysosome)

26. Beta-N-acetylhexosaminidase, lysosomal, EC 3.2.1.52
   Chondroitin Sulfate B / Dermatan Sulfate (Idoa2S-GalNac4S), Degradation Product 1 + H2O => N-Acetyl-D-Galactosamine + Chondroitin Sulfate B / Dermatan Sulfate (Idoa2S-GalNac4S), Degradation Product 2  (lysosome)
   Genes: HEXA or ((HEXA) and (HEXB))

27. Beta-N-acetylhexosaminidase, lysosomal, EC 3.2.1.52
   Chondroitin Sulfate C (GalNac6S-Glca), Degradation Product 1 + H2O => N-Acetyl-D-Galactosamine + Chondroitin Sulfate C (GalNac6S-Glca), Degradation Product 2  (lysosome)
   Genes: HEXA or ((HEXA) and (HEXB))

28. Beta-N-acetylhexosaminidase, lysosomal, EC 3.2.1.52
   Chondroitin Sulfate C (GalNac6S-Glca), Degradation Product 4 + H2O => N-Acetyl-D-Galactosamine + Chondroitin Sulfate C (GalNac6S-Glca), Degradation Product 5  (lysosome)
   Genes: HEXA or ((HEXA) and (HEXB))

29. Beta-N-acetylhexosaminidase, lysosomal, EC 3.2.1.52
   Chondroitin Sulfate D (GlcNac6S-Glca2S), Degradation Product 1 + H2O => N-Acetyl-D-Galactosamine + Chondroitin Sulfate D (GlcNac6S-Glca2S), Degradation Product 2  (lysosome)
   Genes: ((HEXA) and (HEXB)) or HEXA or HEXB

30. Beta-N-acetylhexosaminidase, lysosomal, EC 3.2.1.52
   Chondroitin Sulfate D (GlcNac6S-Glca2S), Degradation Product 5 + H2O => N-Acetyl-D-Galactosamine + Chondroitin Sulfate D (GlcNac6S-Glca2S), Degradation Product 6  (lysosome)
   Genes: ((HEXA) and (HEXB)) or HEXA or HEXB

31. Beta-N-acetylhexosaminidase, lysosomal, EC 3.2.1.52
   Chondroitin Sulfate E (GalNac4,6Dis-Glca), Degradation Product 2 + H2O => N-Acetyl-D-Galactosamine + Chondroitin Sulfate E (GalNac4,6Dis-Glca), Degradation Product 3  (lysosome)
   Genes: ((HEXA) and (HEXB)) or HEXA or HEXB

32. Beta-N-acetylhexosaminidase, lysosomal, EC 3.2.1.52
   Chondroitin Sulfate E (GalNac4,6Dis-Glca), Degradation Product 6 + H2O => N-Acetyl-D-Galactosamine + Chondroitin Sulfate E (GalNac4,6Dis-Glca), Degradation Product 7  (lysosome)
   Genes: ((HEXA) and (HEXB)) or HEXA or HEXB